One subsystem of Path2Models BMID000000140793, a genome-scale metabolic model of Methylibium petroleiphilum (strain PM1): 10 reactions and 8 genes.
The model assigns no subsystems; reactions are grouped by the KEGG pathway of their KEGG reaction, so a group may be only a fragment of its pathway. Arrows are two-way because the pipeline did not curate directions.

- CoA + 5-methyl-3-oxo-4-hexenoyl-CoA <-> acetyl-CoA(4-) + 3-methylbut-2-enoyl-CoA in the intracellular. 3-methylcrotonyl-CoA:acetyl-CoA C-acyltransferase (EC 2.3.1.16), encoded by Mpe_A0416 or Mpe_A0879. KEGG R08095.
- CoA + 7-methyl-3-oxooct-6-enoyl-CoA OK <-> acetyl-CoA(4-) + 5-methylhex-4-enoyl-CoA in the intracellular. 7-methyl-3-oxo-6-octenoyl-CoA:acetyl-CoA C-acyltransferase (EC 2.3.1.-, 2.3.1.16), encoded by Mpe_A0416 or Mpe_A0879. KEGG R08091.
- FADH2 + (2E)-5-methylhexa-2,4-dienoyl-CoA <-> 5-methylhex-4-enoyl-CoA + FAD in the intracellular. R08092 (EC 1.3.99.-), encoded by Mpe_A0419 or Mpe_A1298 or Mpe_A2676. KEGG R08092.
- H2O + (2E)-5-methylhexa-2,4-dienoyl-CoA <-> 3-hydroxy-5-methylhex-4-enoyl-CoA in the intracellular. 3-hydroxy-5-methylhex-4-enoyl-CoA hydro-lyase (EC 4.2.1.-, 4.2.1.17), encoded by Mpe_A0597. KEGG R08093.
- 4 H(+) + acetate + 7-methyl-3-oxooct-6-enoyl-CoA OK <-> 4 H(+) + 3-hydroxy-3-(4-methylpent-3-en-1-yl)glutaryl-CoA(5-) in the intracellular. 3-hydroxy-3-(4-methylpent-3-en-1-yl)glutaryl-CoA acetate-lyase (7-methyl-3-oxooct-6-enoyl-CoA-forming) (EC 4.1.3.26, 4.1.3.4), encoded by Mpe_A3354. KEGG R08090.
- H2O + (R)-(+)-citronellal + NAD(+) <-> H(+) + H(+) + NADH(2-) + citronellate in the intracellular. R08087 (EC 1.2.1.-), encoded by Mpe_A0413. KEGG R08087.
- H2O + (S)-(-)-citronellal + NAD(+) <-> H(+) + H(+) + NADH(2-) + citronellate in the intracellular. R08096 (EC 1.2.1.-), encoded by Mpe_A0413. KEGG R08096.
- (R)-(+)-citronellol + NAD(+) <-> H(+) + NADH(2-) + (R)-(+)-citronellal in the intracellular. alcohol dehydrogenase [NAD(P)+] (EC 1.1.1.-), encoded by Mpe_A0413. KEGG R10125.
- H(+) + (R)-(+)-citronellal + NADPH <-> NADP(+) + (R)-(+)-citronellol in the intracellular. R08084 (EC 1.1.1.183), encoded by Mpe_A0413. KEGG R08084.
- H(+) + NADH(2-) + (S)-(-)-citronellal <-> NAD(+) + (S)-(-)-citronellol in the intracellular. alcohol dehydrogenase [NAD(P)+] (EC 1.1.1.-), encoded by Mpe_A0413. KEGG R10126.

Subsystem: Geraniol degradation